1234 (emmaatlls/git_repository_emma): Methionine Metabolism
Organism: an organism or community that the file does not name
22 reactions and 22 genes.
The model file names no subsystems; reactions are grouped by the subsystem or pathway that their identifiers have in BiGG, VMH, KEGG or MetaCyc, so a group may be only a fragment of its pathway.

1. Homoserine O trans acetylase (HSERTA), EC 2.3.1.31
   Acetyl-CoA + L-Homoserine → O Acetyl L homoserine + CoA  (cytosol)
   Genes: ECPGAH_00188 or ECPGAH_02026 or ECPGAH_05495
   Rhea 13701, 13702; KEGG R01776; MetaNetX MNXR100736

2. O acetylhomoserine  thiol  lyase (AHSERL2), EC 2.5.1.49
   O Acetyl L homoserine + Hydrogen sulfide → Acetate + H+ + L-Homocysteine  (cytosol)
   Genes: ECPGAH_00188
   Rhea 27822, 27823; KEGG R01287; MetaNetX MNXR95631

3. Adenosylhomocysteinase (AHCi), EC 3.3.1.1
   S-Adenosyl-L-homocysteine + H2O ⇌ Adenosine + L-Homocysteine  (cytosol)
   Genes: ECPGAH_01743
   Rhea 21708, 21709; KEGG R00192; MetaNetX MNXR95492

4. Homocysteine S-methyltransferase (HCYSMT), EC 2.1.1.10
   S-Adenosyl-L-methionine + L-Homocysteine → S-Adenosyl-L-homocysteine + H+ + L-Methionine  (cytosol)
   Genes: ECPGAH_03646 or ECPGAH_03795
   Rhea 21820, 21821; KEGG R00650; MetaNetX MNXR100577

5. S-adenosylhomocysteine nucleosidase (AHCYSNS), EC 3.2.2.9
   S-Adenosyl-L-homocysteine + H2O → Adenine + S-Ribosyl-L-homocysteine  (cytosol)
   Genes: ECPGAH_01308
   Rhea 17805, 17806; KEGG R00194; MetaNetX MNXR95625

6. S-ribosylhomocysteine cleavage enzyme (RHCCE), EC 4.4.1.21
   S-Ribosyl-L-homocysteine → 4,5-dihydroxy-2,3-pentanedione + L-Homocysteine  (cytosol)
   Rhea 17753, 17754; KEGG R01291; MetaNetX MNXR104026

7. 4,5-dihydroxy-2,3-pentanedione cyclization (spontaneous) (DHPTDCs2)
   4,5-dihydroxy-2,3-pentanedione → (2R,4S)-2-methyl-2,4-dihydroxydihydrofuran-3-one  (cytosol)
   Genes: none (spontaneous)
   Rhea 35155, 35156; MetaNetX MNXR97442

8. (2R,4S)-2-methyl-2,3,3,4-tetrahydroxytetrahydrofuran synthesis (spontaneous) (MTHTHFSs)
   H2O + (2R,4S)-2-methyl-2,4-dihydroxydihydrofuran-3-one → (2R,4S)-2-methyl-2,3,3,4-tetrahydroxytetrahydrofuran  (cytosol)
   Genes: none (spontaneous)
   Rhea 35159, 35160; MetaNetX MNXR101756

9. Methionine synthase (METS), EC 2.1.1.13
   5-Methyltetrahydrofolate + L-Homocysteine → H+ + L-Methionine + 5,6,7,8-Tetrahydrofolate  (cytosol)
   Genes: ECPGAH_01160 or ECPGAH_03604 or ECPGAH_03795 or ECPGAH_03806
   Rhea 11172, 11173; KEGG R00946; MetaNetX MNXR101481

10. Methionine adenosyltransferase (METAT), EC 2.5.1.6
   ATP + H2O + L-Methionine → S-Adenosyl-L-methionine + Phosphate + Diphosphate  (cytosol)
   Genes: ECPGAH_01213
   Rhea 21080, 21081; KEGG R00177; MetaNetX MNXR101407

11. Cytosine 5 methyltransferase (CYTOM), EC 2.1.1.37
   S-Adenosyl-L-methionine + Cytosine ⇌ 5-Methylcytosine + S-Adenosyl-L-homocysteine + H+  (cytosol)
   MetaNetX MNXR97062

12. Methionine g lyase (METGL), EC 4.4.1.11
   H2O + L-Methionine → 2-Oxobutanoate + Methanethiol + Ammonium  (cytosol)
   Genes: ECPGAH_05075
   Rhea 23800, 23801; KEGG R00654; MetaNetX MNXR101474

13. Methionine oxidation (spontaneous) (METOX1s)
   Hydrogen peroxide + L-Methionine → H2O + L-Methionine Sulfoxide  (cytosol)
   Genes: none (spontaneous)
   MetaNetX MNXR101479

14. L-methionine-S-oxide reductase (METSOXR1), EC 1.8.4.13, 1.8.4.14
   L-Methionine Sulfoxide + Reduced thioredoxin → H2O + L-Methionine + Oxidized thioredoxin  (cytosol)
   Genes: ECPGAH_00979 or ECPGAH_01749 or ECPGAH_02036 or ECPGAH_03495 or (ECPGAH_00979 and ECPGAH_01749) or (ECPGAH_00979 and ECPGAH_02036)
   KEGG R02025; MetaNetX MNXR101484

15. Methionine oxidation 2 (spontaneous) (METOX2s)
   Hydrogen peroxide + L-Methionine → H2O + L-methionine-R-sulfoxide  (cytosol)
   Genes: none (spontaneous)
   MetaNetX MNXR138590

16. L-methionine-R-sulfoxide reductase (METSOXR2), EC 1.8.4.14
   L-methionine-R-sulfoxide + Reduced thioredoxin → H2O + L-Methionine + Oxidized thioredoxin  (cytosol)
   Genes: ECPGAH_00541 or ECPGAH_00979 or ECPGAH_01749 or ECPGAH_02036 or (ECPGAH_00541 and ECPGAH_01749) or (ECPGAH_00979 and ECPGAH_01749) or (ECPGAH_00979 and ECPGAH_02036)
   KEGG R07608; MetaNetX MNXR138594

17. MS_1
   L-Homocysteine + 5 Methyltetrahydropteroyltri L glutamate C25H36N8O12 ⇌ Tetrahydropteroyltri L glutamate C24H34N8O12 + L-Methionine  (cytosol)
   Genes: ECPGAH_00228

18. 5 methyltetrahydropteroyltriglutamate homocysteine S methyltransferase (MHPGLUT), EC 2.1.1.14
   L-Homocysteine + 5 Methyltetrahydropteroyltri L glutamate C25H36N8O12 → Tetrahydropteroyltri L glutamate C24H34N8O12 + L-Methionine  (cytosol)
   Genes: ECPGAH_03291
   Rhea 21196, 21197; KEGG R04405; MetaNetX MNXR101555

19. O-succinylhomoserine lyase (H2S) (SHSL2r), EC 2.5.1.-, 2.5.1.48
   Hydrogen sulfide + O-Succinyl-L-homoserine ⇌ H+ + L-Homocysteine + Succinate  (cytosol)
   Genes: ECPGAH_00188 or ECPGAH_01135
   Rhea 27826, 27827; KEGG R01288; MetaNetX MNXR104382

20. Homoserine O-succinyltransferase (HSST), EC 2.3.1.46
   L-Homoserine + Succinyl-CoA → CoA + O-Succinyl-L-homoserine  (cytosol)
   Genes: ECPGAH_02026
   Rhea 22008, 22009; KEGG R01777; MetaNetX MNXR100741

21. O-succinylhomoserine lyase (L-cysteine) (SHSL1), EC 2.5.1.48
   L-Cysteine + O-Succinyl-L-homoserine → L-Cystathionine + H+ + Succinate  (cytosol)
   Genes: ECPGAH_00188
   Rhea 20397, 20398; KEGG R03260; MetaNetX MNXR104380

22. Cystathionine b-lyase (CYSTL), EC 4.4.1.8
   L-Cystathionine + H2O → L-Homocysteine + Ammonium + Pyruvate  (cytosol)
   Genes: ECPGAH_02346 or ECPGAH_05341
   Rhea 13965, 13966; KEGG R01286; MetaNetX MNXR96469